Microcystis_aeruginosa_NIES-843_net_KBase_model (jackmeersman/ComputationalBiologyResearch), a genome-scale metabolic model of Microcystis aeruginosa: subsystems with one or two reactions
The model file names no subsystems; reactions are grouped by the subsystem or pathway that their identifiers have in BiGG, VMH, KEGG or MetaCyc, so a group may be only a fragment of its pathway.

Flavone and flavonol biosynthesis
- UDP-apiose + Cosmetin <-> UDP + Apiin in the cytosol_0. UDP apiose apigenin 7 O beta D glucoside 2 O beta D apiofuranosyltransferase (EC 2.4.2.25), encoded by kb|g.1551.peg.549.

superpathway of purines degradation in plants
- H2O + H+ + Guanosine <-> NH3 + Xanthosine in the cytosol_0. Guanosine aminohydrolase (EC 3.5.4.15), encoded by kb|g.1551.peg.3326.

Ethylbenzene degradation
- H2O + 2-Hydroxy-6-oxo-octa-2,4-dienoate <-> H+ + Propionate + Oxopent-4-enoate in the cytosol_0. 2-Hydroxy-6-oxo-octa-2,4-dienoate acylhydrolase (EC 3.7.1.-), encoded by kb|g.1551.peg.3662.

(aminomethyl)phosphonate degradation
- H2O + PPi -> 2 Phosphate + H+ in the cytosol_0. diphosphate phosphohydrolase (EC 3.6.1.1), encoded by kb|g.1551.peg.3221.

Chlorocyclohexane and chlorobenzene degradation
- 2 NADH + H+ + 2,5-Dichloro-4-oxohex-2-enedioate <-> 2 NAD + Cl- + 2-Chloro-3-oxoadipate in the cytosol_0. 3-oxoadipate:NAD(P)+ oxidoreductase (EC 1.3.1.32), encoded by kb|g.1551.peg.4807.
- NADH + 2-Chloromaleylacetate <-> NAD + Cl- + Maleylacetate in the cytosol_0. rxn06904 (EC 1.3.1.32), encoded by kb|g.1551.peg.4807.

Phosphonate and phosphinate metabolism
- CTP + Ciliatine <-> PPi + H+ + CMPciliatine in the cytosol_0. CTP:ethanolamine-phosphate cytidylyltransferase (EC 2.7.7.14), encoded by kb|g.1551.peg.2642.
- H2O + Phosphonoacetaldehyde -> Phosphate + H+ + Acetaldehyde in the cytosol_0. 2-Phosphonoacetaldehyde phosphonohydrolase (EC 3.11.1.1), encoded by kb|g.1551.peg.3708.

iron reduction and absorption
- NAD + H+ + 2 Fe2+ <-> NADH + 2 fe3 in the cytosol_0. Fe2 NAD oxidoreductase (EC 1.16.1.7), encoded by kb|g.1551.peg.5307.

Carbon fixation pathways in prokaryotes
- (3S)-Citryl-CoA <-> Acetyl-CoA + Oxaloacetate + H+ in the cytosol_0. 3S citryl CoA oxaloacetate lyase acetyl CoA forming (EC 4.1.3.34), encoded by kb|g.1551.peg.2696.
- Fumarate + FADH2 -> FAD + Succinate + H+ in the cytosol_0. Succinate:(acceptor) oxidoreductase (EC 1.3.99.1), encoded by (kb|g.1551.peg.807) and (kb|g.1551.peg.4261).

Fatty Acid Degradation
- 2 Acetyl-CoA <-> CoA + Acetoacetyl-CoA in the cytosol_0. Acetyl-CoA:acetyl-CoA C-acetyltransferase (EC 2.3.1.9), encoded by ((kb|g.1551.peg.3421)) or ((kb|g.1551.peg.3421)).
- NAD + 1-Alcohol <-> NADH + H+ + RCHO in the cytosol_0. primary_alcohol:NAD+ oxidoreductase (EC 1.1.1.1, 1.1.1.71), encoded by kb|g.1551.peg.3176 or kb|g.1551.peg.3693.

Cyanoamino acid metabolism
- L-Glutamate + L-3-Cyanoalanine <-> H2O + gamma-Glutamyl-beta-cyanoalanine in the cytosol_0. (5-Glutamyl)-peptide:amino-acid 5-glutamyltransferase (EC 2.3.2.2), encoded by kb|g.1551.peg.870.
- (Z)-Phenylacetaldehyde oxime <-> H2O + Benzyl cyanide in the cytosol_0. (Z)-phenylacetaldehyde-oxime hydro-lyase (EC 4.99.1.7), encoded by kb|g.1551.peg.3656.

citrate lyase activation
- ATP + Dephospho-CoA <-> Adenine + 2'-(5''-triphosphoribosyl)-3'-dephospho-CoA in the cytosol_0. ATP 3 dephospho CoA 5 triphosphoribosyltransferase (EC 2.4.2.52, 2.7.8.25), encoded by kb|g.1551.peg.3373 or kb|g.1551.peg.1416 or kb|g.1551.peg.1753.

Butirosin and neomycin biosynthesis
- NADH + FMN + 2 H+ -> NAD + FMNH2 in the cytosol_0. FMNH2:NAD+ oxidoreductase (EC 1.5.1.-, 1.5.1.29, 1.5.1.39), encoded by kb|g.1551.peg.1304.

superpathway of phospholipid biosynthesis I (bacteria)
- Glycerol-3-phosphate + strcoa -> CoA + 1-octadecanoyl-sn-glycerol 3-phosphate in the cytosol_0. acyl CoA sn glycerol 3 phosphate 1 O acyltransferase (EC 2.3.1.15), encoded by (kb|g.1551.peg.106) and (kb|g.1551.peg.50).

Clavulanic acid biosynthesis
- L-Arginine + Glyceraldehyde3-phosphate <-> Phosphate + H+ + L-N2-(2-Carboxyethyl)arginine in the cytosol_0. rxn03762 (EC 2.5.1.66), encoded by kb|g.1551.peg.5255.

Ether lipid metabolism
- CMP + 2 H+ + Plasmenylethanolamine <-> CDPethanolamine + 1-Alkenyl-2-acylglycerol in the cytosol_0. rxn07261 (EC 2.7.8.1), encoded by kb|g.1551.peg.5457.
- CDPethanolamine + 1-Alkyl-2-acylglycerol <-> CMP + 2 H+ + 1-Alkyl-2-acylglycerophosphoethanolamine in the cytosol_0. CDPethanolamine 1 alkyl 2 acylglycerol ethanolaminephosphotransferase (EC 2.7.8.1), encoded by kb|g.1551.peg.5457.

Lipoic acid metabolism
- ATP + Lipoate <-> PPi + Lipoyl-AMP in the cytosol_0. ATP:lipoate adenylyltransferase (EC 2.7.7.63), encoded by kb|g.1551.peg.3972.

succinoglycan biosynthesis
- UDP-galactose + Undecaprenylphosphate <-> UMP + alpha-D-Galactosyl-diphosphoundecaprenol in the cytosol_0. UDP galactose:undecaprenyl-phosphate galactose phosphotransferase (EC 2.7.8.6), encoded by kb|g.1551.peg.149 or kb|g.1551.peg.1814.

Aminobenzoate degradation
- H2O + Dihydrophloroglucinol <-> H+ + 3-Hydroxy-5-oxohexanoate in the cytosol_0. rxn07622 (EC 3.7.1.-), encoded by kb|g.1551.peg.3662.
- H2O + 4-Nitrophenyl phosphate -> Phosphate + PNP in the cytosol_0. 4-Nitrophenyl phosphate phosphohydrolase (EC 3.1.3.1, 3.1.3.2, 3.1.3.41), encoded by kb|g.1551.peg.796 or kb|g.1551.peg.4851 or kb|g.1551.peg.3579 or kb|g.1551.peg.3535 or kb|g.1551.peg.5750 or kb|g.1551.peg.2693 or kb|g.1551.peg.1074 or kb|g.1551.peg.1902.

Indole alkaloid biosynthesis
- S-Adenosyl-L-methionine + 16-Methoxy-2,3-dihydro-3-hydroxytabersonine <-> S-Adenosyl-homocysteine + H+ + Deacetoxyvindoline in the cytosol_0. S Adenosyl L methionine 16 methoxy 2 3 dihydro 3 hydroxytabersonine N methyltransferase (EC 2.1.1.99), encoded by kb|g.1551.peg.4496.

DDT degradation
- H2O + 6-Oxo-2-hydroxy-7-(4'-chlorophenyl)-3,8,8-trichloroocta-2E,4E,7E- trienoate <-> H+ + 2-(4'-Chlorophenyl)-3,3-dichloropropenoate + 2-Hydroxy-3-chloropenta-2,4-dienoate in the cytosol_0. rxn06905 (EC 3.7.1.-), encoded by kb|g.1551.peg.3662.

superoxide radicals degradation
- 2 H+ + 2 O2- -> O2 + H2O2 in the cytosol_0. Superoxide:superoxide oxidoreductase (EC 1.15.1.1), encoded by ((kb|g.1551.peg.387)) or ((kb|g.1551.peg.4667)).

superpathway of chorismate metabolism
- H2O + GTP -> Formate + H+ + 7,8-Dihydroneopterin 3'-triphosphate in the cytosol_0. GTP 7,8-8,9-dihydrolase (EC 3.5.4.16), encoded by kb|g.1551.peg.2715 or kb|g.1551.peg.1763.
- Farnesylfarnesylgeraniol + 1-4-Dihydroxy-2-naphthoate -> 2-Demethylmenaquinol 8 + PPi + CO2 in the cytosol_0. 1,4-dihydroxy-2-naphthoate octaprenyltransferase (EC 2.5.1.74), encoded by unknown gene.

Butanoate metabolism
- ACTN <-> (S)-Acetoin in the cytosol_0. Acetoin racemase (EC 5.1.2.4), encoded by kb|g.1551.peg.5253.
- ATP + CoA + Acetoacetate -> PPi + AMP + H+ + Acetoacetyl-CoA in the cytosol_0. Acetoacetate:CoA ligase (AMP-forming) (EC 6.2.1.16), encoded by kb|g.1551.peg.1748 or kb|g.1551.peg.2682 or kb|g.1551.peg.4884 or kb|g.1551.peg.4251 or kb|g.1551.peg.2149 or kb|g.1551.peg.4982 or kb|g.1551.peg.5655 or kb|g.1551.peg.2407 or kb|g.1551.peg.4381 or kb|g.1551.peg.4458 or kb|g.1551.peg.4210 or kb|g.1551.peg.4881 or kb|g.1551.peg.2790 or kb|g.1551.peg.4022.

rubber biosynthesis
- Isopentenyldiphosphate + Farnesyldiphosphate -> PPi + H+ + trans,trans,cis-Geranylgeranyl diphosphate in the cytosol_0. Farnesyl diphosphate Isopentenyl diphosphate farnesyl cistransferase (EC 2.5.1.-), encoded by kb|g.1551.peg.1573.

Lipid A-core biosynthesis (E. coli K-12)
- ADP-L-glycero-D-manno-heptose + kdo2-lipid a + 3 H+ -> ADP + heptosyl-kdo2-lipidA in the cytosol_0. heptosyltransferase I (LPS core synthesis) (EC 2.4.-.-), encoded by unknown gene.
- ADP-L-glycero-D-manno-heptose + heptosyl-kdo2-lipidA <-> ADP + heptosyl-heptosyl-kdo2-lipidA in the cytosol_0. heptosyltransferase II (LPS core synthesis) (EC 2.-.-.-), encoded by kb|g.1551.peg.69.

sophoraflavanone G biosynthesis
- DMAPP + Leachianone G <-> PPi + H+ + Sophoraflavanone G in the cytosol_0. dimethylallyl-diphosphate:leachianone-G 2''-dimethylallyltransferase (EC 2.5.1.71), encoded by kb|g.1551.peg.2350.
- DMAPP + Naringenin <-> PPi + H+ + Flavaprenin in the cytosol_0. dimethylallyl-diphosphate:naringenin 8-dimethylallyltransferase (EC 2.5.1.70), encoded by kb|g.1551.peg.2603.

erythro-tetrahydrobiopterin biosynthesis I
- 2 NADP + Tetrahydrobiopterin <-> 2 NADPH + 2 H+ + 6-Pyruvoyltetrahydropterin in the cytosol_0. rxn11742 (EC 1.1.1.153), encoded by kb|g.1551.peg.2144.

formaldehyde oxidation II (glutathione-dependent)
- NADP + S-(Hydroxymethyl)glutathione <-> NADPH + H+ + S-Formylglutathione in the cytosol_0. S-(hydroxymethyl)glutathione:NADP+ oxidoreductase (EC 1.1.1.284), encoded by kb|g.1551.peg.1118.

heterolactic fermentation
- NAD + 6-Phospho-D-gluconate <-> NADH + CO2 + D-Ribulose5-phosphate in the cytosol_0. rxn11040 (EC 1.1.1.343, 1.1.1.44), encoded by kb|g.1551.peg.16.

superpathway of phospholipid biosynthesis II (plants)
- CTP + N-Methylethanolamine phosphate <-> PPi + CDP-N-methylethanolamine in the cytosol_0. CTP:N-methylethanolamine-phosphate cytidylyltransferase (EC 2.7.7.57), encoded by kb|g.1551.peg.3102.

ATP biosynthesis
- ADP [cytosol_0] + Phosphate [cytosol_0] + 4 H+ [extracellular_0] <-> H2O [cytosol_0] + ATP [cytosol_0] + 3 H+ [cytosol_0]. F1 ATPase (EC 3.6.3.14, 7.1.2.2), encoded by (kb|g.1551.peg.3985) and (kb|g.1551.peg.5775) and (kb|g.1551.peg.3928) and (kb|g.1551.peg.5449) and (kb|g.1551.peg.3215) and (kb|g.1551.peg.3276).

adenosylcobalamin biosynthesis II (aerobic)
- S-Adenosyl-L-methionine + UroporphyrinogenIII <-> S-Adenosyl-homocysteine + H+ + Precorrin 1 in the cytosol_0. S-adenosyl-L-methionine:uroporphyrinogen-III C-methyltransferase (EC 2.1.1.107), encoded by kb|g.1551.peg.4773 or kb|g.1551.peg.3108.
- S-Adenosyl-L-methionine + Precorrin 1 <-> S-Adenosyl-homocysteine + Precorrin 2 in the cytosol_0. S-adenosyl-L-methionine:precorrin-1 C-methyltransferase (EC 2.1.1.107), encoded by kb|g.1551.peg.3108 or kb|g.1551.peg.4773.

D-Alanine metabolism
- L-Alanine <-> D-Alanine in the cytosol_0. alanine racemase (EC 5.1.1.1), encoded by kb|g.1551.peg.3656.
- ATP + 2 D-Alanine -> ADP + Phosphate + Ala-Ala + H+ in the cytosol_0. D-AlanineD-Alanine ligase (ADP-forming) (EC 6.3.2.4), encoded by unknown gene.

Dioxin degradation
- H2O + 2-Hydroxy-6-oxo-(2'-aminophenyl)-hexa-2,4-dienoate <-> H+ + Anthranilate + Oxopent-4-enoate in the cytosol_0. 2-Hydroxy-6-oxo-(2'-aminophenyl)-hexa-2,4-dienoate benzoylhydrolase (EC 3.7.1.-, 3.7.1.13), encoded by kb|g.1551.peg.3662.

Penicillin and cephalosporin biosynthesis
- H2O + Penam <-> H+ + Penicilloic acid in the cytosol_0. Penicillin hydrolase (EC 3.5.2.6), encoded by kb|g.1551.peg.560.

Caprolactam degradation
- H2O + O2 + Cyclohexanamine <-> NH3 + H2O2 + Cyclohexanone in the cytosol_0. Cyclohexylamine:oxygen oxidoreductase (deaminating) (EC 1.4.3.12), encoded by kb|g.1551.peg.2486.

aerobic respiration I (cytochrome c)
- NADH + H+ + Ubiquinone-8 -> NAD + Ubiquinol-8 in the cytosol_0. dihydronicotinamide adenine dinucleotide coenzyme Q reductase (EC 1.6.5.2, 1.6.5.3, 1.6.5.9), encoded by kb|g.1551.peg.2107 or kb|g.1551.peg.5086 or kb|g.1551.peg.1275 or kb|g.1551.peg.3080.
- Succinate + Ubiquinone-8 <-> Fumarate + Ubiquinol-8 in the cytosol_0. fumarate reductase complex ie FRD involved in anaerobic respiration repressed in aerobic respiration (EC 1.3.5.1, 1.3.99.1), encoded by ((kb|g.1551.peg.4261)) or ((kb|g.1551.peg.4261) and (kb|g.1551.peg.807)).

4-hydroxyphenylacetate degradation
- H+ + 5-Carboxy-2-oxohept-3-enedioate <-> CO2 + 2-Oxohept-3-enedioate in the cytosol_0. 5-Oxopent-3-ene-1,2,5-tricarboxylate carboxy-lyase (EC 4.1.1.68), encoded by kb|g.1551.peg.4844.

Xylene degradation
- H2O + 2-Hydroxy-6-oxo-7-methylocta-2,4-dienoate <-> H+ + Oxopent-4-enoate + Isobutyrate in the cytosol_0. 2-Hydroxy-6-oxo-7-methylocta-2,4-dienoate acylhydrolase (EC 3.7.1.-), encoded by kb|g.1551.peg.3662.
- Acetate + H+ + Oxopent-4-enoate <-> H2O + 2-Hydroxy-6-oxo-hept-2,4-dienoate in the cytosol_0. 2-hydroxymuconic semi-aldehyde (m-xylene) (EC 3.7.1.-), encoded by kb|g.1551.peg.3662.

ophiobolin F biosynthesis
- Isopentenyldiphosphate + Geranylgeranyl diphosphate -> PPi + H+ + pendp in the cytosol_0. geranylgeranyl diphosphate isopentenyl diphosphate transtransferase (EC 2.5.1.81), encoded by ((kb|g.1551.peg.961)) or ((kb|g.1551.peg.1977)).

Sulfur metabolism
- 3-phosphoadenylylsulfate + trdrd -> Adenosine 3-5-bisphosphate + H+ + Sulfite + trdox in the cytosol_0. adenosine 3 5 bisphosphate sulfite oxidized thioredoxin oxidoreductase 3 phosphoadenosine 5 phosphosulfate forming (EC 1.8.4.8), encoded by kb|g.1551.peg.319.
- O2 + FMNH2 + methanesulfonate -> H2O + FMN + Formaldehyde + H+ + Sulfite in the cytosol_0. FMNH2-dependent monooxygenase (methanesulfonate) (EC 1.14.14.34), encoded by kb|g.1551.peg.1547.

enterobacterial common antigen biosynthesis
- UDP-N-acetylglucosamine + Undecaprenylphosphate <-> UMP + Undecaprenyl diphospho N-acetyl-glucosamine in the cytosol_0. UDP N acetyl D glucosamine undecaprenyl phosphate N acetyl D glucosamine phosphotransferase (EC 2.7.8.33), encoded by kb|g.1551.peg.4714 or kb|g.1551.peg.2179.

Fluorobenzoate degradation
- NADH + 2-Bromomaleylacetate <-> NAD + HBr + Maleylacetate in the cytosol_0. 2-maleylacetate:NAD+ oxidoreductase (EC 1.3.1.32), encoded by kb|g.1551.peg.4807.

Metabolism of xenobiotics by cytochrome P450
- NADH + H+ + Chloral hydrate <-> H2O + NAD + Trichloroethanol in the cytosol_0. Trichloroethanol:NAD+ oxidoreductase (EC 1.1.1.1), encoded by kb|g.1551.peg.3176 or kb|g.1551.peg.3693.

Glycosphingolipid biosynthesis - ganglio series
- CMP-N-acetylneuraminate + GM3 <-> CMP + H+ + GD3 in the cytosol_0. CMP N acetylneuraminate alpha N acetylneuraminyl 2 3 beta D galactoside alpha 2 8 N acetylneuraminyltransferase (EC 2.4.99.8), encoded by kb|g.1551.peg.961.

Zeatin biosynthesis
- ATP + DMAPP <-> PPi + H+ + Isopentenyl-ATP in the cytosol_0. 2-Isopentenyl-diphosphate:ATP delta2-isopentenyltransferase (EC 2.5.1.-, 2.5.1.112), encoded by kb|g.1551.peg.5165.
- ADP + DMAPP <-> PPi + H+ + Isopentenyl-ADP in the cytosol_0. 2-Isopentenyl-diphosphate:ADP delta2-isopentenyltransferase (EC 2.5.1.-, 2.5.1.112), encoded by kb|g.1551.peg.5165.

long-chain fatty acid activation
- ATP + CoA + ocdca -> PPi + AMP + H+ + strcoa in the cytosol_0. acyl coenzyme A ligase (EC 6.2.1.3), encoded by kb|g.1551.peg.4884 or kb|g.1551.peg.4251 or kb|g.1551.peg.1748 or kb|g.1551.peg.2682 or kb|g.1551.peg.2790 or kb|g.1551.peg.4881 or kb|g.1551.peg.4210 or kb|g.1551.peg.4022 or kb|g.1551.peg.2149 or kb|g.1551.peg.4982 or kb|g.1551.peg.4458 or kb|g.1551.peg.4381 or kb|g.1551.peg.5655 or kb|g.1551.peg.2407.
- ATP + CoA + Myristic acid -> PPi + AMP + H+ + Myristoyl-CoA in the cytosol_0. acyl coenzyme A ligase (EC 6.2.1.3), encoded by kb|g.1551.peg.4982 or kb|g.1551.peg.2149 or kb|g.1551.peg.2407 or kb|g.1551.peg.5655 or kb|g.1551.peg.4381 or kb|g.1551.peg.4458 or kb|g.1551.peg.4881 or kb|g.1551.peg.4210 or kb|g.1551.peg.2790 or kb|g.1551.peg.4022 or kb|g.1551.peg.1748 or kb|g.1551.peg.2682 or kb|g.1551.peg.4884 or kb|g.1551.peg.4251.

Biotin metabolism
- ATP + CO2 + 7-8-Diaminononanoate -> ADP + Phosphate + 3 H+ + Dethiobiotin in the cytosol_0. 7,8-Diaminononanoate:carbon-dioxide cyclo-ligase (EC 6.3.3.3), encoded by kb|g.1551.peg.4383.
- L-Alanine + H+ + Pimeloyl-CoA -> CoA + CO2 + 8-Amino-7-oxononanoate in the cytosol_0. 6 Carboxyhexanoyl CoA L alanine C carboxyhexanoyltransferase decarboxylating (EC 2.3.1.47), encoded by kb|g.1551.peg.2727.

L-lysine biosynthesis V
- NADPH + H+ + N2-Acetyl-L-aminoadipyl-delta-phosphate -> NADP + Phosphate + N2-Acetyl-L-aminoadipate semialdehyde in the cytosol_0. rxn04658 (EC 1.2.1.-), encoded by kb|g.1551.peg.5653.

Sesquiterpenoid and triterpenoid biosynthesis
- Farnesyldiphosphate <-> PPi + H+ + alpha-Farnesene in the cytosol_0. 2E 6E farnesyl diphosphate lyase 3E 6E alpha farnesene forming (EC 4.2.3.46), encoded by kb|g.1551.peg.869.

Atrazine degradation
- H2O + Biuret <-> NH3 + Allophanate in the cytosol_0. biuret amidohydrolase (EC 3.5.1.84), encoded by kb|g.1551.peg.1095 or kb|g.1551.peg.906.

arsenic detoxification (mammals)
- Arsenite [cytosol_0] <-> Arsenite [extracellular_0]. arsenite transporter via uniport, encoded by kb|g.1551.peg.4273.

superpathway of histidine, purine, and pyrimidine biosynthesis
- S-Dihydroorotate + Ubiquinone-8 -> Orotate + Ubiquinol-8 in the cytosol_0. S dihydroorotate quinone oxidoreductase (EC 1.3.3.1, 1.3.5.2), encoded by kb|g.1551.peg.929.

sedoheptulose bisphosphate bypass
- ATP + Sedoheptulose7-phosphate <-> ADP + H+ + Sedoheptulose 1,7-bisphosphate in the cytosol_0. ATP:Sedoheptulose 7-phosphate 1-phosphotransferase (EC 2.7.1.11), encoded by kb|g.1551.peg.2878 or kb|g.1551.peg.4738.

pyruvate fermentation to ethanol II
- Pyruvate + H+ <-> CO2 + Acetaldehyde in the cytosol_0. pyruvate carboxy lyase acetaldehyde forming (EC 4.1.1.1), encoded by ((kb|g.1551.peg.2645)) or ((kb|g.1551.peg.2645)).

L-cysteine degradation III
- HCN + Mercaptopyruvate <-> Pyruvate + H+ + Thiocyanate in the cytosol_0. 3-mercaptopyruvate:cyanide sulfurtransferase (EC 2.8.1.2), encoded by kb|g.1551.peg.452.

pentose phosphate pathway (oxidative branch) I
- NADP + D-glucose-6-phosphate <-> NADPH + H+ + 6-phospho-D-glucono-1-5-lactone in the cytosol_0. D glucose 6 phosphate NADP 1 oxidoreductase (EC 1.1.1.363, 1.1.1.49), encoded by kb|g.1551.peg.3713.

2'-deoxymugineic acid phytosiderophore biosynthesis
- 3 S-Adenosyl-L-methionine <-> 4 H+ + 3 5-Methylthioadenosine + Nicotianamine in the cytosol_0. S adenosyl L methionine S adenosyl L methionine 3 amino 3 carboxypropyltransferase (EC 2.5.1.43), encoded by kb|g.1551.peg.5774 or kb|g.1551.peg.749 or kb|g.1551.peg.4389.

D-arabinose degradation II
- D-Ribulose -> D-Arabinose in the cytosol_0. D arabinose aldose ketose isomerase (EC 5.3.1.3), encoded by unknown gene.

L-isoleucine degradation I
- CoA + NAD + 3MOP -> CO2 + 2-Methylbutyryl-CoA + NADH in the cytosol_0. S 3 methyl 2 oxopentanoate NAD 2 oxidoreductase CoA methylbutanoylating (EC 1.2.1.-, 1.2.1.25), encoded by unknown gene.

L-leucine degradation I
- 4MOP + CoA + NAD -> NADH + Isovaleryl-CoA + CO2 in the cytosol_0. 4 methyl 2 oxopentanoate NAD oxidoreductase CoA mehtylpropanoylating (EC 1.2.1.25), encoded by unknown gene.